# Cardiolipin Biosynthesis CL(i-13:0/17:0/18:2(9Z,11Z)/21:0) (SMP0302881)

Organism: Mus musculus
Category: Metabolite Pathway / Metabolic

## Description
Cardiolipin (CL) is an important component of the inner mitochondrial membrane where it constitutes about 20% of the total lipid composition. It is essential for the optimal function of numerous enzymes that are involved in mitochondrial energy metabolism (Wikipedia). Cardiolipin biosynthesis occurs mainly in the mitochondria, but there also exists an alternative synthesis route for CDP-diacylglycerol that takes place in the endoplasmic reticulum. This second route may supplement this pathway. All membrane-localized enzymes are coloured dark green in the image. First, dihydroxyacetone phosphate (or glycerone phosphate) from glycolysis is used by the cytosolic enzyme glycerol-3-phosphate dehydrogenase [NAD(+)] to synthesize sn-glycerol 3-phosphate. Second, the mitochondrial outer membrane enzyme glycerol-3-phosphate acyltransferase esterifies an acyl-group to the sn-1 position of sn-glycerol 3-phosphate to form 1-acyl-sn-glycerol 3-phosphate (lysophosphatidic acid or LPA). Third, the enzyme 1-acyl-sn-glycerol-3-phosphate acyltransferase converts LPA into phosphatidic acid (PA or 1,2-diacyl-sn-glycerol 3-phosphate) by esterifying an acyl-group to the sn-2 position of the glycerol backbone. PA is then transferred to the inner mitochondrial membrane to continue cardiolipin synthesis. Fourth, magnesium-dependent phosphatidate cytidylyltransferase catalyzes the conversion of PA into CDP-diacylglycerol. Fifth, CDP-diacylglycerol--glycerol-3-phosphate 3-phosphatidyltransferase synthesizes phosphatidylglycerophosphate (PGP). Sixth, phosphatidylglycerophosphatase and protein-tyrosine phosphatase dephosphorylates PGP to form phosphatidylglycerol (PG). Last, cardiolipin synthase catalyzes the synthesis of cardiolipin by transferring a phosphatidyl group from a second CDP-diacylglycerol to PG. It requires a divalent metal cation cofactor.

## References
PMID 3027100, PMID 3755721, PMID 3015943, PMID 1721057, PMID 16682971, PMID 16141072